De Novo Triacylglycerol Biosynthesis TG(20:2(11Z,14Z)/20:5(5Z,8Z,11Z,14Z,17Z)/22:2(13Z,16Z)) (SMP0091813, PW092834)

Organism: Rattus norvegicus
Category: Metabolic

Description
A triglyceride (TG, triacylglycerol, TAG, or triacylglyceride) is an ester derived from glycerol and three fatty acids. Triglycerides are the main constituents of body fat in humans and other animals, as well as vegetable fat. They are also present in the blood to enable the bidirectional transference of adipose fat and blood glucose from the liver, and are a major component of human skin oils (Wikipedia). De novo biosynthesis of triglycerides is also known as the phosphatidic acid pathway, and it is mainly associated with the liver and adipose tissue. All membrane-localized enzymes are coloured dark green in the image. First, dihydroxyacetone phosphate (or glycerone phosphate) from glycolysis is used by the cytosolic enzyme glycerol-3-phosphate dehydrogenase [NAD(+)] to synthesize sn-glycerol 3-phosphate. Second, the mitochondrial outer membrane enzyme glycerol-3-phosphate acyltransferase esterifies an acyl-group to the sn-1 position of sn-glycerol 3-phosphate to form 1-acyl-sn-glycerol 3-phosphate (lysophosphatidic acid or LPA). The next three steps are localized to the endoplasmic reticulum membrane. The enzyme 1-acyl-sn-glycerol-3-phosphate acyltransferase converts LPA into phosphatidic acid (1,2-diacyl-sn-glycerol 3-phosphate) by esterifying an acyl-group to the sn-2 position of the glycerol backbone. Next, magnesium-dependent phosphatidate phosphatase catalyzes the conversion of phosphatidic acid into diacylglycerol. Last, the enzyme diacylglycerol O-acyltransferase synthesizes triacylglycerol from diacylglycerol and a fatty acyl-CoA.

Reactions
1. NADH + Dihydroxyacetone phosphate + Hydrogen Ion => NAD + Glycerol 3-phosphate; catalyst: Glycerol-3-phosphate dehydrogenase [NAD(+)], cytoplasmic (Gpd1l)
2. Eicosadienoyl-CoA + Glycerol 3-phosphate => Coenzyme A + LPA(20:2(11Z,14Z)/0:0); catalyst: Glycerol-3-phosphate acyltransferase 2, mitochondrial (Gpat2)
3. Transport: LPA(20:2(11Z,14Z)/0:0) [Mitochondrial Outer Membrane] => LPA(20:2(11Z,14Z)/0:0) [Endoplasmic Reticulum Membrane]
4. Eicosapentaenoyl-CoA + LPA(20:2(11Z,14Z)/0:0) => Coenzyme A + PA(20:2(11Z,14Z)/20:5(5Z,8Z,11Z,14Z,17Z)); catalyst: 1-acylglycerol-3-phosphate O-acyltransferase 1
5. Water + PA(20:2(11Z,14Z)/20:5(5Z,8Z,11Z,14Z,17Z)) => DG(20:2(11Z,14Z)/20:5(5Z,8Z,11Z,14Z,17Z)/0:0) + Phosphate; catalyst: Lipin 2
6. DG(20:2(11Z,14Z)/20:5(5Z,8Z,11Z,14Z,17Z)/0:0) + Docosadienoyl-CoA => Coenzyme A + TG(20:2(11Z,14Z)/20:5(5Z,8Z,11Z,14Z,17Z)/22:2(13Z,16Z)); catalyst: Diacylglycerol O-acyltransferase (Dgat1)

Linked pathways
Glycolysis via Dihydroxyacetone phosphate

Proteins
Glycerol-3-phosphate dehydrogenase [NAD(+)] (Gpd1l, D3ZAP9); Glycerol-3-phosphate acyltransferase 2, mitochondrial (Gpat2, D3ZI76); 1-acylglycerol-3-phosphate O-acyltransferase 1; Lipin 2; Diacylglycerol O-acyltransferase 1 (Dgat1, Q9ERM3)

Metabolites
Coenzyme A; DG(20:2(11Z,14Z)/20:5(5Z,8Z,11Z,14Z,17Z)/0:0); Dihydroxyacetone phosphate; Docosadienoyl-CoA; Eicosadienoyl-CoA; Eicosapentaenoyl-CoA; Glycerol 3-phosphate; Hydrogen Ion; LPA(20:2(11Z,14Z)/0:0); NAD; NADH; PA(20:2(11Z,14Z)/20:5(5Z,8Z,11Z,14Z,17Z)); Phosphate; TG(20:2(11Z,14Z)/20:5(5Z,8Z,11Z,14Z,17Z)/22:2(13Z,16Z)); Water